Mergem of iABA974 (mergem v1.1.0) (AzizBenA/iABA974_SoF1_GEM): Aromatic Compound degradation
Organism: an organism or community that the file does not name
6 reactions and 5 genes.
The model file names no subsystems; reactions are grouped by the subsystem or pathway that their identifiers have in BiGG, VMH, KEGG or MetaCyc, so a group may be only a fragment of its pathway.

1. Benzaldehyde dehydrogenase (BZDH), EC 1.2.1.28, 1.2.1.29
   Benzaldehyde + H2O + Nicotinamide adenine dinucleotide <=> Benzoate + 2 H+ + Nicotinamide adenine dinucleotide - reduced  (cytosol)
   Genes: AAFOLC_10255

2. Succinyl:benzoate CoA transferase (SUCBZT1)
   Benzoate + 4 H+ + Succinyl-CoA <=> Benzoyl-CoA + Succinate  (cytosol)
   Genes: AAFOLC_20945

3. Benzoylsuccinyl-CoA thiolase (BSCT)
   Coenzyme A + O-Succinylbenzoyl-CoA + 4 H+ <=> Benzoyl-CoA + Succinyl-CoA  (cytosol)
   Genes: AAFOLC_19135

4. Phenylitaconyl-CoA hydratase (PICH), EC 4.2.1.-
   H2O + E-Phenylitaconyl-CoA <=> (Hydroxymethylphenyl)succinyl-CoA  (cytosol)
   Genes: AAFOLC_19125

5. 2-[hydroxy(phenyl)methyl]-succinyl-CoA dehydrogenase (HMPSCD)
   (Hydroxymethylphenyl)succinyl-CoA + Nicotinamide adenine dinucleotide <=> H+ + Nicotinamide adenine dinucleotide - reduced + O-Succinylbenzoyl-CoA  (cytosol)
   Genes: AAFOLC_19130

6. 4-hydroxybenzaldehyde dehydrogenase (VNDH_2), EC 1.2.1.28, 1.2.1.64
   4-Hydroxybenzaldehyde + H2O + Nicotinamide adenine dinucleotide <=> 4-Hydroxybenzoate + 2 H+ + Nicotinamide adenine dinucleotide - reduced  (cytosol)
   Genes: AAFOLC_10255

Genes: AAFOLC_19135, AAFOLC_10255, AAFOLC_19130, AAFOLC_19125, AAFOLC_20945